De Novo Triacylglycerol Biosynthesis TG(i-24:0/19:0/13:0) (SMP0042684, PW043588)

Organism: Homo sapiens
Category: Metabolite Pathway / Metabolic

Summary:
A triglyceride (TG, triacylglycerol, TAG, or triacylglyceride) is an ester derived from glycerol and three fatty acids. Triglycerides are the main constituents of body fat in humans and other animals, as well as vegetable fat. They are also present in the blood to enable the bidirectional transference of adipose fat and blood glucose from the liver, and are a major component of human skin oils. (Wikipedia) De novo biosynthesis of triglycerides is also known as the phosphatidic acid pathway, and it is mainly associated with the liver and adipose tissue. All membrane-localized enzymes are coloured dark green in the image. First, dihydroxyacetone phosphate (or glycerone phosphate) from glycolysis is used by the cytosolic enzyme glycerol-3-phosphate dehydrogenase [NAD(+)] to synthesize sn-glycerol 3-phosphate. Second, the mitochondrial outer membrane enzyme glycerol-3-phosphate acyltransferase esterifies an acyl-group to the sn-1 position of sn-glycerol 3-phosphate to form 1-acyl-sn-glycerol 3-phosphate (lysophosphatidic acid or LPA). The next three steps are localized to the endoplasmic reticulum membrane. The enzyme 1-acyl-sn-glycerol-3-phosphate acyltransferase converts LPA into phosphatidic acid (1,2-diacyl-sn-glycerol 3-phosphate) by esterifying an acyl-group to the sn-2 position of the glycerol backbone. Next, magnesium-dependent phosphatidate phosphatase catalyzes the conversion of phosphatidic acid into diacylglycerol. Last, the enzyme diacylglycerol O-acyltransferase synthesizes triacylglycerol from diacylglycerol and a fatty acyl-CoA.

Reactions:
1. NADH + Dihydroxyacetone phosphate + Hydrogen Ion => NAD + Glycerol 3-phosphate; catalyst: Glycerol-3-phosphate dehydrogenase [NAD(+)], cytoplasmic (GPD1)
2. Isotetracosanoyl-CoA + Glycerol 3-phosphate => Coenzyme A + LPA(i-24:0/0:0); catalyst: Glycerol-3-phosphate acyltransferase 1, mitochondrial (GPAM)
3. Nonadecanoyl-CoA + LPA(i-24:0/0:0) => Coenzyme A + PA(i-24:0/19:0); catalyst: 1-acyl-sn-glycerol-3-phosphate acyltransferase alpha (AGPAT1)
4. Water + PA(i-24:0/19:0) => DG(i-24:0/19:0/0:0) + Phosphate; catalyst: Phosphatidate phosphatase LPIN1 (LPIN1)
5. DG(i-24:0/19:0/0:0) + Tridecanoyl-CoA => Coenzyme A + TG(i-24:0/19:0/13:0); catalyst: Diacylglycerol O-acyltransferase 1 (DGAT1)

Linked pathways:
Glycolysis via Dihydroxyacetone phosphate

Proteins:
Glycerol-3-phosphate acyltransferase 1, mitochondrial (GPAM, Q9HCL2); Glycerol-3-phosphate dehydrogenase [NAD(+)], cytoplasmic (GPD1, P21695); 1-acyl-sn-glycerol-3-phosphate acyltransferase alpha (AGPAT1, Q99943); Diacylglycerol O-acyltransferase 1 (DGAT1, O75907); Phosphatidate phosphatase LPIN1 (LPIN1, Q14693)

Metabolites:
Coenzyme A; DG(i-24:0/19:0/0:0); Dihydroxyacetone phosphate; Glycerol 3-phosphate; Hydrogen Ion; Isotetracosanoyl-CoA; LPA(i-24:0/0:0); NAD; NADH; Nonadecanoyl-CoA; PA(i-24:0/19:0); Phosphate; TG(i-24:0/19:0/13:0); Tridecanoyl-CoA; Water

References:
PMID 18238778, PMID 21873652, PMID 16214399, PMID 8944226, PMID 24549054, PMID 7772607, PMID 14702039, PMID 17974005